One subsystem of Lactobacillus johnsonii strain 117a (Tjmoutinho/Lactobacillus), a genome-scale metabolic model of Lactobacillus johnsonii: 10 reactions and 8 genes.
The model file names no subsystems; reactions are grouped by the subsystem or pathway that their identifiers have in BiGG, VMH, KEGG or MetaCyc, so a group may be only a fragment of its pathway.

1. N-Ribosylnicotinamide:orthophosphate ribosyltransferase, EC 2.4.2.1
   Phosphate + N-Ribosylnicotinamide ⇌ H+ + Nicotinamide + Ribose 1-phosphate  (cytosol)
   Genes: 33959_._336_._peg_._525

2. Nicotinamide amidohydrolase, EC 3.5.1.19, 3.5.1.4
   H2O + Nicotinamide → NH3 + Niacin  (cytosol)
   Genes: 33959_._336_._peg_._1752

3. Nicotinate D-ribonucleoside:orthophosphate ribosyltransferase, EC 2.4.2.1
   Phosphate + Nicotinate D-ribonucleoside ⇌ H+ + Niacin + Ribose 1-phosphate  (cytosol)
   Genes: 33959_._336_._peg_._525

4. Nicotinate D-ribonucleotide:diphosphate phosphoribosyltransferase, EC 2.4.2.11
   PPi + Nicotinate ribonucleotide ⇌ PRPP + Niacin  (cytosol)
   Genes: 33959_._336_._peg_._963

5. Nicotinate-nucleotide:pyrophosphate phosphoribosyltransferase (carboxylating), EC 2.4.2.19
   H+ + PRPP + Quinolinate → CO2 + PPi + Nicotinate ribonucleotide  (cytosol)
   Genes: 33959_._336_._peg_._1115

6. ATP:nicotinamide-nucleotide adenylyltransferase, EC 2.7.7.1, 2.7.7.18
   ATP + Nicotinate ribonucleotide ⇌ PPi + Deamido-NAD  (cytosol)
   Genes: 33959_._336_._peg_._881 or 33959_._336_._peg_._881

7. deamido-NAD+:ammonia ligase (AMP-forming), EC 6.3.1.5, 6.3.5.1
   ATP + NH3 + Deamido-NAD → NAD + PPi + AMP + 2 H+  (cytosol)
   Genes: 33959_._336_._peg_._964

8. ATP:N-ribosylnicotinamide 5'-phosphotransferase, EC 2.7.1.22
   ATP + N-Ribosylnicotinamide ⇌ ADP + H+ + Nicotinamide ribonucleotide  (cytosol)
   Genes: 33959_._336_._peg_._59

9. ATP:nicotinamide-nucleotide adenylyltransferase, EC 2.7.7.1, 2.7.7.18
   ATP + Nicotinamide ribonucleotide ⇌ NAD + PPi  (cytosol)
   Genes: 33959_._336_._peg_._881

10. ATP:NAD+ 2'-phosphotransferase, EC 2.7.1.23
   ATP + NAD ⇌ NADP + ADP + H+  (cytosol)
   Genes: 33959_._336_._peg_._831

Subsystem: Nicotinate and nicotinamide metabolism